1262813.0 (lanl/friendlyNets): Terpenoid backbone biosynthesis
Organism: Clostridium sp. CAG:492
13 reactions and 2 genes.
The model file names no subsystems; reactions are grouped by the subsystem or pathway that their identifiers have in BiGG, VMH, KEGG or MetaCyc, so a group may be only a fragment of its pathway.

- NADPH + H+ + 1-deoxy-D-xylulose5-phosphate → 2-C-methyl-D-erythritol4-phosphate + NADP in the cytosol. 1-Deoxy-D-xylulose-5-phosphate isomeroreductase (EC 1.1.1.267), no gene assigned.
- CTP + 2-C-methyl-D-erythritol4-phosphate → PPi + 4--cytidine5-diphospho-2-C-methyl-D-erythritol in the cytosol. CTP: 2-C-Methyl-D-erythritol 4-phosphate cytidylyltransferase (EC 2.7.7.60), no gene assigned.
- 4--cytidine5-diphospho-2-C-methyl-D-erythritol + ATP → ADP + H+ + 2-phospho-4--cytidine5-diphospho-2-C-methyl-D-erythritol in the cytosol. ATP:4-(Cytidine 5'-diphospho)-2-C-methyl-D-erythritol 2-phosphotransferase (EC 2.7.1.148), no gene assigned.
- 2-phospho-4--cytidine5-diphospho-2-C-methyl-D-erythritol → 2-C-methyl-D-erythritol2-4-cyclodiphosphate + CMP in the cytosol. 2-Phospho-4-(cytidine 5'-diphospho)-2-C-methyl-D-erythritol CMP-lyase (cyclizing) (EC 4.6.1.12), no gene assigned.
- 2 H+ + 2-C-methyl-D-erythritol2-4-cyclodiphosphate + 2 Reducedferredoxin → H2O + 1-Hydroxy-2-methyl-2-butenyl 4-diphosphate + 2 Oxidizedferredoxin in the cytosol. (E)-4-hydroxy-3-methylbut-2-en-1-yl-diphosphate:oxidized ferredoxinoxidoreductase (hydrating) (EC 1.17.7.1), no gene assigned.
- 1-Hydroxy-2-methyl-2-butenyl 4-diphosphate + NADH + H+ → DMAPP + H2O + NAD in the cytosol. 1-hydroxy-2-methyl-2-(E)-butenyl 4-diphosphate reductase (dmpp) (EC 1.17.1.2), encoded by CDA30141.1.
- Isopentenyldiphosphate + DMAPP → PPi + H+ + Geranyldiphosphate in the cytosol. Dimethylallyl-diphosphate:isopentenyl-diphosphate (EC 2.5.1.1), no gene assigned.
- Geranyldiphosphate + Isopentenyldiphosphate → PPi + H+ + Farnesyldiphosphate in the cytosol. Geranyl-diphosphate:isopentenyl-diphosphate geranyltrans-transferase (EC 2.5.1.10), encoded by CDA30145.1.
- 4 Isopentenyldiphosphate + Farnesyldiphosphate → 4 PPi + 4 H+ + all-trans-Heptaprenyl diphosphate in the cytosol. (2E,6E)-farnesyl-diphosphate:isopentenyl-diphosphate farnesyltranstransferase (adding 4 isopentenyl units) (EC 2.5.1.30), no gene assigned.
- NADPH + H+ + 1-Hydroxy-2-methyl-2-butenyl 4-diphosphate → H2O + NADP + Isopentenyldiphosphate in the cytosol. isopentenyl-diphosphate:NAD(P)+ oxidoreductase (EC 1.17.1.2), encoded by CDA30141.1.
- 7 Isopentenyldiphosphate + trans,trans,cis-Geranylgeranyl diphosphate → 7 PPi + 7 H+ + Bactoprenyl diphosphate in the cytosol. (2E,6E)-farnesyl-diphosphate:isopentenyl-diphosphate cistransferase (adding 8 isopentenyl units) (EC 2.5.1.31), no gene assigned.
- 2 NADPH + 2 H+ + HMG-CoA → Mevalonic acid + 2 NADP + CoA in the cytosol. (R)-Mevalonate:NADP+ oxidoreductase (CoA acylating) (EC 1.1.1.34), no gene assigned.
- ATP + H+ + Isopentenyl phosphate → ADP + Isopentenyldiphosphate in the cytosol. isopentenyl phosphate kinase (EC 2.7.4.-, 2.7.4.26), no gene assigned.